Gut microbiome atlas model msp_0157: Nicotinate and nicotinamide metabolism
Organism: Klebsiella aerogenes (metagenomic species pangenome msp_0157)
20 reactions.
The model file names no subsystems; reactions are grouped by the subsystem or pathway that their identifiers have in BiGG, VMH, KEGG or MetaCyc, so a group may be only a fragment of its pathway.

1. NAD+ phosphohydrolase, EC 3.6.1.22, 3.6.1.9
   H2O + NAD => AMP + Nicotinamide ribonucleotide  (cytosol)

2. ATP:nicotinamide-nucleotide adenylyltransferase, EC 2.7.7.1, 2.7.7.18
   ATP + Nicotinamide ribonucleotide <=> NAD + PPi  (cytosol)

3. Nicotinamide-D-ribonucleotide amidohydrolase, EC 3.5.1.42
   H2O + Nicotinamide ribonucleotide => NH3 + Nicotinate ribonucleotide  (cytosol)

4. Nicotinate D-ribonucleotide:pyrophosphate phosphoribosyltransferase, EC 2.4.2.11
   PPi + Nicotinate ribonucleotide <=> H+ + PRPP + Niacin  (cytosol)

5. Nicotinate-nucleotide:pyrophosphate phosphoribosyltransferase, EC 2.4.2.19
   CO2 + PPi + Nicotinate ribonucleotide <=> 2 H+ + PRPP + Quinolinate  (cytosol)

6. Nicotinate D-ribonucleoside:orthophosphate ribosyltransferase, EC 2.4.2.1
   Phosphate + Nicotinate D-ribonucleoside <=> Niacin + Ribose 1-phosphate  (cytosol)

7. N-Ribosylnicotinamide:orthophosphate ribosyltransferase, EC 2.4.2.1
   Phosphate + N-Ribosylnicotinamide <=> Nicotinamide + Ribose 1-phosphate  (cytosol)

8. Nicotinamide amidohydrolase, EC 3.5.1.19
   H2O + Nicotinamide => NH3 + Niacin  (cytosol)

9. ATP:nicotinamide-nucleotide adenylyltransferase, EC 2.7.7.1, 2.7.7.18
   ATP + Nicotinate ribonucleotide <=> PPi + Deamido-NAD  (cytosol)

10. Deamino-NAD+:ammonia ligase (AMP-forming), EC 6.3.1.5
   ATP + NH3 + Deamido-NAD => NAD + PPi + AMP  (cytosol)

11. Deamido-NAD+:L-glutamine amido-ligase (AMP-forming), EC 6.3.5.1
   H2O + ATP + L-Glutamine + Deamido-NAD => NAD + PPi + AMP + L-Glutamate  (cytosol)

12. Deamino-NAD+ nucleotidohydrolase, EC 3.6.1.9, 3.6.1.22
   H2O + Deamido-NAD => AMP + Nicotinate ribonucleotide  (cytosol)

13. Nicotinate D-ribonucleotide phosphohydrolase, EC 3.1.3.5
   H2O + Nicotinate ribonucleotide => Phosphate + H+ + Nicotinate D-ribonucleoside  (cytosol)

14. Nicotinamide ribonucleotide phosphohydrolase, EC 3.1.3.5
   H2O + Nicotinamide ribonucleotide => Phosphate + H+ + N-Ribosylnicotinamide  (cytosol)

15. N-Ribosylnicotinamide ribohydrolase, EC 3.2.2.1
   H2O + N-Ribosylnicotinamide => H+ + D-Ribose + Nicotinamide  (cytosol)

16. ATP:NAD+ 2'-phosphotransferase, EC 2.7.1.23
   ATP + NAD => NADP + ADP  (cytosol)

17. L-aspartate oxidase, EC 1.4.3.16
   O2 + L-Aspartate => H2O2 + H+ + Iminoaspartate  (cytosol)

18. quinolinate synthase, EC 2.5.1.72
   Glycerone-phosphate + Iminoaspartate => 2 H2O + Phosphate + H+ + Quinolinate  (cytosol)

19. L-aspartate:NADP+ oxidoreductase (deaminating), EC 1.4.1.21
   NADP + L-Aspartate => NADPH + 2 H+ + Iminoaspartate  (cytosol)

20. L-aspartate:NAD+ oxidoreductase (deaminating), EC 1.4.1.21
   NAD + L-Aspartate => NADH + 2 H+ + Iminoaspartate  (cytosol)